One subsystem of Path2Models BMID000000142170, a genome-scale metabolic model of Clostridium stercorarium subsp. stercorarium (strain ATCC 35414 / DSM 8532 / NCIMB 11754): 36 reactions and 34 genes.
The model assigns no subsystems; reactions are grouped by the KEGG pathway of their KEGG reaction, so a group may be only a fragment of its pathway. Arrows are two-way because the pipeline did not curate directions.

- D-fructofuranose 1,6-bisphosphate(4-) <-> D-glyceraldehyde 3-phosphate + glycerone phosphate in the intracellular. D-fructose-1,6-bisphosphate D-glyceraldehyde-3-phosphate-lyase (glycerone-phosphate-forming) (EC 4.1.2.13), encoded by Cst_c09680.
- H(+) + NADH(2-) + 3-phosphonato-D-glyceroyl phosphate(4-) <-> D-glyceraldehyde 3-phosphate + NAD(+) + phosphate in the intracellular. D-glyceraldehyde-3-phosphate:NAD+ oxidoreductase (phosphorylating) (EC 1.2.1.12, 1.2.1.13, 1.2.1.59), encoded by Cst_c20810.
- glycerone phosphate <-> D-glyceraldehyde 3-phosphate in the intracellular. D-glyceraldehyde-3-phosphate aldose-ketose-isomerase (EC 5.3.1.1), encoded by Cst_c20790.
- H(+) + 3-phosphonato-D-glyceroyl phosphate(4-) + NADPH <-> NADP(+) + D-glyceraldehyde 3-phosphate + phosphate in the intracellular. D-glyceraldehyde-3-phosphate:NADP+ oxidoreductase (phosphorylating) (EC 1.2.1.13, 1.2.1.59), encoded by Cst_c20810.
- H(+) + NADPH + acetaldehyde <-> ethanol + NADP(+) in the intracellular. Ethanol:NADP+ oxidoreductase (EC 1.1.1.1, 1.1.1.184, 1.1.1.191, 1.1.1.2, 1.1.1.21, 1.1.1.215, 1.1.1.263, 1.1.1.265, 1.1.1.283, 1.1.1.71, 1.1.1.72, 1.1.1.79, 1.1.1.91), encoded by Cst_c18840.
- H(+) + NADH(2-) + acetaldehyde <-> ethanol + NAD(+) in the intracellular. ethanol:NAD+ oxidoreductase (EC 1.1.1.1, 1.1.1.6, 1.1.1.71, 1.1.1.78), encoded by Cst_c18840.
- 2 H(+) + 2 ferrocytochrome c + acetaldehyde <-> 2 ferricytochrome c + ethanol in the intracellular. ethanol:cytochrome c oxidoreductase (EC 1.1.2.8), encoded by Cst_c18840.
- 2 H(+) + 2 a reduced cytochrome cL + acetaldehyde <-> ethanol + 2 Cytochrome cL in the intracellular. ethanol:cytochrome c oxidoreductase (EC 1.1.2.7), encoded by Cst_c18840.
- H(+) + NADH(2-) + pyruvate <-> (S)-lactate + NAD(+) in the intracellular. (S)-Lactate:NAD+ oxidoreductase (EC 1.1.1.27), encoded by Cst_c21180.
- H(+) + NADH(2-) + Enzyme N6-(lipoyl)lysine <-> dihydrolipoylprotein + NAD(+) in the intracellular. enzyme N6-(dihydrolipoyl)lysine:NAD+ oxidoreductase (EC 1.8.1.4), encoded by Cst_c08640 or Cst_c12440 or Cst_c12450 or Cst_c12460 or Cst_c12470 or Cst_c08650 or Cst_c08630 or Cst_c15730 or Cst_c15740.
- dihydrolipoylprotein + acetyl-CoA(4-) <-> CoA + [Dihydrolipoyllysine-residue acetyltransferase] S-acetyldihydrolipoyllysine in the intracellular. acetyl-CoA:enzyme N6-(dihydrolipoyl)lysine S-acetyltransferase (EC 2.3.1.12), encoded by Cst_c08630 or Cst_c08640 or Cst_c15730 or Cst_c15740.
- H(+) + [Dihydrolipoyllysine-residue acetyltransferase] S-acetyldihydrolipoyllysine + Thiamine diphosphate <-> 2-Hydroxyethyl-ThPP + Enzyme N6-(lipoyl)lysine in the intracellular. R03270 (EC 1.2.4.1), encoded by Cst_c15730 or Cst_c15740 or Cst_c08630 or Cst_c08640.
- H(+) + H(+) + pyruvate + Thiamine diphosphate <-> CO(2) + 2-Hydroxyethyl-ThPP in the intracellular. pyruvate:thiamin diphosphate acetaldehydetransferase (decarboxylating) (EC 1.2.4.1, 2.2.1.6, 4.1.1.1), encoded by Cst_c15730 or Cst_c15740 or Cst_c13800 or Cst_c13820 or Cst_c08630 or Cst_c08640.
- H(+) + oxaloacetate + GTP <-> CO(2) + GDP(2-) + phosphoenolpyruvate in the intracellular. GTP:oxaloacetate carboxy-lyase (adding GTP;phosphoenolpyruvate-forming) (EC 4.1.1.32), encoded by Cst_c10100.
- H(+) + CO(2) + phosphoenolpyruvate + IDP <-> ITP(3-) + oxaloacetate in the intracellular. ITP:oxaloacetate carboxy-lyase (adding ITP; phosphoenolpyruvate-forming) (EC 4.1.1.32, 4.1.1.49), encoded by Cst_c10100.
- CO(2) + ADP + phosphoenolpyruvate <-> ATP + oxaloacetate in the intracellular. ATP:oxaloacetate carboxy-lyase (transphosphorylating;phosphoenolpyruvate-forming) (EC 4.1.1.49), encoded by Cst_c10100.
- H(+) + CO(2) + reduced ferredoxin + acetyl-CoA(4-) <-> CoA + oxidized ferredoxin + pyruvate in the intracellular. pyruvate:ferredoxin 2-oxidoreductase (CoA-acetylating) (EC 1.2.7.-, 1.2.7.1), encoded by Cst_c06770 or Cst_c14530 or Cst_c08630 or Cst_c08640 or Cst_c15730 or Cst_c15740.
- pyruvate + ATP <-> H(+) + ADP + phosphoenolpyruvate in the intracellular. ATP:pyruvate 2-O-phosphotransferase (EC 2.7.1.40), encoded by Cst_c23300.
- H2O + phosphoenolpyruvate <-> 2-phospho-D-glycerate in the intracellular. 2-phospho-D-glycerate hydro-lyase (phosphoenolpyruvate-forming) (EC 4.2.1.11), encoded by Cst_c21490.
- 3-phospho-D-glycerate <-> 2-phospho-D-glycerate in the intracellular. 2-Phospho-D-glycerate 2,3-phosphomutase (EC 5.4.2.1, 5.4.2.4), encoded by Cst_c04410 or Cst_c06320 or Cst_c06430 or Cst_c20780 or Cst_c22750.
- H(+) + D-fructofuranose 1,6-bisphosphate(4-) + ADP <-> ATP + beta-D-fructofuranose 6-phosphate(2-) in the intracellular. ATP:D-fructose-6-phosphate 1-phosphotransferase (EC 2.7.1.11), encoded by Cst_c06730 or Cst_c14890 or Cst_c21270.
- beta-D-fructofuranose 6-phosphate(2-) <-> alpha-D-glucose 6-phosphate(2-) in the intracellular. alpha-D-Glucose 6-phosphate ketol-isomerase (EC 5.3.1.9), encoded by Cst_c11030.
- alpha-D-glucose 6-phosphate(2-) <-> alpha-D-glucose 1-phosphate(2-) in the intracellular. alpha-D-Glucose 1-phosphate 1,6-phosphomutase (EC 5.4.2.10, 5.4.2.2, 5.4.2.5, 5.4.2.6, 5.4.2.8), encoded by Cst_c14620.
- alpha-D-glucose 6-phosphate(2-) <-> beta-D-glucose 6-phosphate(2-) in the intracellular. alpha-D-Glucose 6-phosphate ketol-isomerase (EC 5.1.3.15, 5.3.1.9), encoded by Cst_c11030.
- beta-D-fructofuranose 6-phosphate(2-) <-> beta-D-glucose 6-phosphate(2-) in the intracellular. D-glucose-6-phosphate aldose-ketose-isomerase (EC 5.3.1.9), encoded by Cst_c11030.
- H(+) + beta-D-glucose 6-phosphate(2-) + ADP <-> beta-D-glucose + ATP in the intracellular. ATP:beta-D-glucose 6-phosphotransferase (EC 2.7.1.1, 2.7.1.2), encoded by Cst_c02940.
- beta-D-glucose <-> alpha-D-glucose in the intracellular. D-glucose 1-epimerase (EC 5.1.3.3), encoded by Cst_c08470.
- H(+) + alpha-D-glucose 6-phosphate(2-) + ADP <-> ATP + alpha-D-glucose in the intracellular. ATP:alpha-D-glucose 6-phosphotransferase (EC 2.7.1.1, 2.7.1.2), encoded by Cst_c02940.
- H2O + alpha-D-glucose 6-phosphate(2-) <-> phosphate + alpha-D-glucose in the intracellular. alpha-D-Glucose 6-phosphate phosphohydrolase (EC 3.1.3.9), encoded by Cst_c02940.
- an oligophosphate + alpha-D-glucose <-> an oligophosphate + alpha-D-glucose 6-phosphate(2-) in the intracellular. Polyphosphate:D-glucose 6-phosphotransferase (EC 2.7.1.63), encoded by Cst_c02940.
- beta-D-glucose + an oligophosphate <-> an oligophosphate + beta-D-glucose 6-phosphate(2-) in the intracellular. Polyphosphate:D-glucose 6-phosphotransferase (EC 2.7.1.63), encoded by Cst_c02940.
- H(+) + AMP + beta-D-glucose 6-phosphate(2-) <-> beta-D-glucose + ADP in the intracellular. ADP:D-glucose 6-phosphotransferase (EC 2.7.1.147), encoded by Cst_c02940.
- H(+) + AMP + alpha-D-glucose 6-phosphate(2-) <-> ADP + alpha-D-glucose in the intracellular. ADP:D-glucose 6-phosphotransferase (EC 2.7.1.147), encoded by Cst_c02940.
- H2O + D-fructofuranose 1,6-bisphosphate(4-) <-> beta-D-fructofuranose 6-phosphate(2-) + phosphate in the intracellular. D-Fructose-1,6-bisphosphate 1-phosphohydrolase (EC 3.1.3.11), encoded by Cst_c06730 or Cst_c14890 or Cst_c21270.
- H(+) + AMP + D-fructofuranose 1,6-bisphosphate(4-) <-> ADP + beta-D-fructofuranose 6-phosphate(2-) in the intracellular. ADP:D-fructose-6-phosphate 1-phosphotransferase (EC 2.7.1.146), encoded by Cst_c06730 or Cst_c14890 or Cst_c21270.
- 3-phosphonato-D-glyceroyl phosphate(4-) + ADP <-> 3-phospho-D-glycerate + ATP in the intracellular. ATP:3-phospho-D-glycerate 1-phosphotransferase (EC 2.7.2.3), encoded by Cst_c20800.

Subsystem: Glycolysis / Gluconeogenesis